Pathway: Valine, leucine and isoleucine degradation - Staphylococcus aureus subsp. aureus MSSA476 (MSSA)
KEGG pathway sas00280
Organism: Staphylococcus aureus subsp. aureus MSSA476 (MSSA) (Prokaryotes > Bacteria > Bacilli > Staphylococcus)
Genes are placed on KEGG's reference pathway by orthology. The organism may not use every step.
Class: Metabolism > Amino acid metabolism

## Reactions
L-Leucine <=> 4-Methyl-2-oxopentanoate. L-Leucine + 2-Oxoglutarate <=> 4-Methyl-2-oxopentanoate + L-Glutamate (R01090, EC 2.6.1.42). Catalysed by branched-chain amino acid aminotransferase: SAS0512.
4-Methyl-2-oxopentanoate + Thiamin diphosphate => 3-Methyl-1-hydroxybutyl-ThPP. 4-Methyl-2-oxopentanoate + Thiamin diphosphate <=> 3-Methyl-1-hydroxybutyl-ThPP + CO2 (R07601, EC 1.2.4.4). Catalysed by 2-oxoisovalerate dehydrogenase E1 component subunit alpha: SAS1456; 2-oxoisovalerate dehydrogenase E1 component subunit beta: SAS1455.
3-Methyl-1-hydroxybutyl-ThPP + Enzyme N6-(lipoyl)lysine <=> [Dihydrolipoyllysine-residue (2-methylpropanoyl)transferase] S-(3-methylbutanoyl)dihydrolipoyllysine + Thiamin diphosphate (R07602, EC 1.2.4.4). Catalysed by 2-oxoisovalerate dehydrogenase E1 component subunit alpha: SAS1456; 2-oxoisovalerate dehydrogenase E1 component subunit beta: SAS1455.
[Dihydrolipoyllysine-residue (2-methylpropanoyl)transferase] S-(3-methylbutanoyl)dihydrolipoyllysine => 3-Methylbutanoyl-CoA + Enzyme N6-(dihydrolipoyl)lysine. 3-Methylbutanoyl-CoA + Enzyme N6-(dihydrolipoyl)lysine <=> CoA + [Dihydrolipoyllysine-residue (2-methylpropanoyl)transferase] S-(3-methylbutanoyl)dihydrolipoyllysine (R04097, EC 2.3.1.168). Catalysed by 2-oxoisovalerate dehydrogenase E2 component (dihydrolipoyl transacylase): SAS1454.
Enzyme N6-(dihydrolipoyl)lysine => Enzyme N6-(lipoyl)lysine. Enzyme N6-(dihydrolipoyl)lysine + NAD+ <=> Enzyme N6-(lipoyl)lysine + NADH + H+ (R07618, EC 1.8.1.4). Catalysed by dihydrolipoyl dehydrogenase: SAS1031, SAS1457.
3-Methyl-2-oxobutanoic acid + Thiamin diphosphate => 2-Methyl-1-hydroxypropyl-ThPP. 3-Methyl-2-oxobutanoic acid + Thiamin diphosphate <=> 2-Methyl-1-hydroxypropyl-ThPP + CO2 (R07599, EC 1.2.4.4). Catalysed by 2-oxoisovalerate dehydrogenase E1 component subunit alpha: SAS1456; 2-oxoisovalerate dehydrogenase E1 component subunit beta: SAS1455.
2-Methyl-1-hydroxypropyl-ThPP + Enzyme N6-(lipoyl)lysine <=> [Dihydrolipoyllysine-residue (2-methylpropanoyl)transferase] S-(2-methylpropanoyl)dihydrolipoyllysine + Thiamin diphosphate (R07600, EC 1.2.4.4). Catalysed by 2-oxoisovalerate dehydrogenase E1 component subunit alpha: SAS1456; 2-oxoisovalerate dehydrogenase E1 component subunit beta: SAS1455.
(S)-3-Methyl-2-oxopentanoic acid + Thiamin diphosphate => 2-Methyl-1-hydroxybutyl-ThPP. (S)-3-Methyl-2-oxopentanoic acid + Thiamin diphosphate <=> 2-Methyl-1-hydroxybutyl-ThPP + CO2 (R07603, EC 1.2.4.4). Catalysed by 2-oxoisovalerate dehydrogenase E1 component subunit alpha: SAS1456; 2-oxoisovalerate dehydrogenase E1 component subunit beta: SAS1455.
Enzyme N6-(lipoyl)lysine + 2-Methyl-1-hydroxybutyl-ThPP => [Dihydrolipoyllysine-residue (2-methylpropanoyl)transferase] S-(2-methylbutanoyl)dihydrolipoyllysine + Thiamin diphosphate. 2-Methyl-1-hydroxybutyl-ThPP + Enzyme N6-(lipoyl)lysine <=> [Dihydrolipoyllysine-residue (2-methylpropanoyl)transferase] S-(2-methylbutanoyl)dihydrolipoyllysine + Thiamin diphosphate (R07604, EC 1.2.4.4). Catalysed by 2-oxoisovalerate dehydrogenase E1 component subunit alpha: SAS1456; 2-oxoisovalerate dehydrogenase E1 component subunit beta: SAS1455.
[Dihydrolipoyllysine-residue (2-methylpropanoyl)transferase] S-(2-methylbutanoyl)dihydrolipoyllysine => (S)-2-Methylbutanoyl-CoA + Enzyme N6-(dihydrolipoyl)lysine. (S)-2-Methylbutanoyl-CoA + Enzyme N6-(dihydrolipoyl)lysine <=> CoA + [Dihydrolipoyllysine-residue (2-methylpropanoyl)transferase] S-(2-methylbutanoyl)dihydrolipoyllysine (R03174, EC 2.3.1.168). Catalysed by 2-oxoisovalerate dehydrogenase E2 component (dihydrolipoyl transacylase): SAS1454.
2-Methylacetoacetyl-CoA => Propanoyl-CoA + Acetyl-CoA. Propanoyl-CoA + Acetyl-CoA <=> CoA + 2-Methylacetoacetyl-CoA (R00927, EC 2.3.1.16). Catalysed by acetyl-CoA acyltransferase: SAS0207.
Acetyl-CoA <=> Acetoacetyl-CoA. 2 Acetyl-CoA <=> CoA + Acetoacetyl-CoA (R00238, EC 2.3.1.16, 2.3.1.9). Catalysed by acetyl-CoA C-acetyltransferase: SAS0330, SAS0534; acetyl-CoA acyltransferase: SAS0207.
Acetyl-CoA + Acetoacetyl-CoA => (S)-3-Hydroxy-3-methylglutaryl-CoA. (S)-3-Hydroxy-3-methylglutaryl-CoA + CoA <=> Acetyl-CoA + H2O + Acetoacetyl-CoA (R01978, EC 2.3.3.10). Catalysed by hydroxymethylglutaryl-CoA synthase: SAS2432.
[Dihydrolipoyllysine-residue (2-methylpropanoyl)transferase] S-(2-methylpropanoyl)dihydrolipoyllysine => 2-Methylpropanoyl-CoA + Enzyme N6-(dihydrolipoyl)lysine. 2-Methylpropanoyl-CoA + Enzyme N6-(dihydrolipoyl)lysine <=> CoA + [Dihydrolipoyllysine-residue (2-methylpropanoyl)transferase] S-(2-methylpropanoyl)dihydrolipoyllysine (R02662, EC 2.3.1.168). Catalysed by 2-oxoisovalerate dehydrogenase E2 component (dihydrolipoyl transacylase): SAS1454.
(S)-Methylmalonate semialdehyde => Methylmalonate. (S)-Methylmalonate semialdehyde + NAD+ + H2O <=> Methylmalonate + NADH + H+ (R03869, EC 1.2.1.3). Catalysed by aldehyde dehydrogenase (NAD+): SAS0142, SAS2025.
L-Valine <=> 3-Methyl-2-oxobutanoic acid. L-Valine + 2-Oxoglutarate <=> 3-Methyl-2-oxobutanoic acid + L-Glutamate (R01214, EC 2.6.1.42). Catalysed by branched-chain amino acid aminotransferase: SAS0512.
L-Isoleucine <=> (S)-3-Methyl-2-oxopentanoic acid. L-Isoleucine + 2-Oxoglutarate <=> (S)-3-Methyl-2-oxopentanoic acid + L-Glutamate (R02199, EC 2.6.1.42). Catalysed by branched-chain amino acid aminotransferase: SAS0512.
